Cardiolipin Biosynthesis CL(i-12:0/i-22:0/a-17:0/18:2(9Z,11Z))[rac] (PW564374)

Organism: Mus musculus
Category: Metabolic
Propagated by homology from PW514248

Summary
Cardiolipin (CL) is an important component of the inner mitochondrial membrane where it constitutes about 20% of the total lipid composition. It is essential for the optimal function of numerous enzymes that are involved in mitochondrial energy metabolism (Wikipedia). Cardiolipin biosynthesis occurs mainly in the mitochondria, but there also exists an alternative synthesis route for CDP-diacylglycerol that takes place in the endoplasmic reticulum. This second route may supplement this pathway. All membrane-localized enzymes are coloured dark green in the image. First, dihydroxyacetone phosphate (or glycerone phosphate) from glycolysis is used by the cytosolic enzyme glycerol-3-phosphate dehydrogenase [NAD(+)] to synthesize sn-glycerol 3-phosphate. Second, the mitochondrial outer membrane enzyme glycerol-3-phosphate acyltransferase esterifies an acyl-group to the sn-1 position of sn-glycerol 3-phosphate to form 1-acyl-sn-glycerol 3-phosphate (lysophosphatidic acid or LPA). Third, the enzyme 1-acyl-sn-glycerol-3-phosphate acyltransferase converts LPA into phosphatidic acid (PA or 1,2-diacyl-sn-glycerol 3-phosphate) by esterifying an acyl-group to the sn-2 position of the glycerol backbone. PA is then transferred to the inner mitochondrial membrane to continue cardiolipin synthesis. Fourth, magnesium-dependent phosphatidate cytidylyltransferase catalyzes the conversion of PA into CDP-diacylglycerol. Fifth, CDP-diacylglycerol--glycerol-3-phosphate 3-phosphatidyltransferase synthesizes phosphatidylglycerophosphate (PGP). Sixth, phosphatidylglycerophosphatase and protein-tyrosine phosphatase dephosphorylates PGP to form phosphatidylglycerol (PG). Last, cardiolipin synthase catalyzes the synthesis of cardiolipin by transferring a phosphatidyl group from a second CDP-diacylglycerol to PG. It requires a divalent metal cation cofactor.

Proteins
Glycerol-3-phosphate dehydrogenase [NAD(+)], cytoplasmic (Gpd1, P13707); Glycerol-3-phosphate dehydrogenase [NAD(+)], cytoplasmic (Gpd1, Q5DTS5); 1-Acyl-sn-glycerol-3-phosphate acyltransferase epsilon (Agpat5, Q9D1E8); 1-acyl-sn-glycerol-3-phosphate acyltransferase epsilon (Agpat5, Q8CGN6); Phosphatidate cytidylyltransferase 2 (Cds2, Q99L43); Phosphatidate cytidylyltransferase 2 (Cds2, Q6NSU1); CDP-diacylglycerol--glycerol-3-phosphate 3-phosphatidyltransferase, mitochondrial (Pgs1, Q8BHF7); CDP-diacylglycerol--glycerol-3-phosphate 3-phosphatidyltransferase, mitochondrial (Pgs1, Q8R4R7); Phosphatidylglycerophosphatase and protein-tyrosine phosphatase 1 (Ptpmt1, Q66GT5); Phosphatidylglycerophosphatase and protein-tyrosine phosphatase 1 (Ptpmt1, Q9D622); Glycerol-3-phosphate acyltransferase; Cardiolipin synthase

Genes in the diagram
Gpam, Crls1

Metabolites
CDP-DG(a-17:0/18:2(9Z,11Z)); CDP-DG(i-12:0/i-22:0); Coenzyme A; Cytidine monophosphate; Cytidine triphosphate; Dihydroxyacetone phosphate; Glycerol 3-phosphate; Hydrogen Ion; Isodocosanoyl-CoA; Isododecanoyl-CoA; LysoPA(i-12:0/0:0); NAD; NADH; PA(i-12:0/i-22:0); PG(16:0/16:0); PGP(i-12:0/i-22:0); Phosphate; Pyrophosphate; Water

Reactions among these elements
1. Dihydroxyacetone phosphate + NADH => Glycerol 3-phosphate + NAD; catalysed by Glycerol-3-phosphate dehydrogenase [NAD(+)], cytoplasmic (Gpd1)
2. Isododecanoyl-CoA + Glycerol 3-phosphate => Coenzyme A + LysoPA(i-12:0/0:0); catalysed by Glycerol-3-phosphate acyltransferase
3. LysoPA(i-12:0/0:0) + Isodocosanoyl-CoA => PA(i-12:0/i-22:0) + Coenzyme A; catalysed by 1-Acyl-sn-glycerol-3-phosphate acyltransferase epsilon
4. Cytidine triphosphate + PA(i-12:0/i-22:0) => Pyrophosphate + CDP-DG(i-12:0/i-22:0); catalysed by Phosphatidate cytidylyltransferase 2
5. CDP-DG(i-12:0/i-22:0) + Glycerol 3-phosphate => PGP(i-12:0/i-22:0) + Cytidine monophosphate; catalysed by CDP-diacylglycerol--glycerol-3-phosphate 3-phosphatidyltransferase, mitochondrial